# Biosynthesis of various plant secondary metabolites - Alteromonas mediterranea U4
KEGG pathway amal00999
Organism: Alteromonas mediterranea U4 (Prokaryotes > Bacteria > other Gammaproteobacteria > Alteromonas)
Genes are placed on KEGG's reference pathway by orthology. The organism may not use every step.
Class: Metabolism > Biosynthesis of other secondary metabolites

Reactions:
* L-Methionine => S-Adenosyl-L-methionine. Orthophosphate + Diphosphate + S-Adenosyl-L-methionine <=> ATP + L-Methionine + H2O (R00177, EC 2.5.1.6). Catalysed by S-adenosylmethionine synthetase: I607_03960.
* cis-beta-D-Glucosyl-2-hydroxycinnamate => cis-2-Hydroxycinnamate. cis-beta-D-Glucosyl-2-hydroxycinnamate + H2O <=> cis-2-Hydroxycinnamate + D-Glucose (R04998, EC 3.2.1.21). Catalysed by beta-glucosidase: I607_17915; beta-glucosidase: I607_17925.
* 3-Dehydroshikimate => 3,5-Dehydroshikimate. 3-Dehydroshikimate + NADP+ <=> 3,5-Dehydroshikimate + NADPH + H+ (R12885, EC 1.1.1.25). Catalysed by shikimate dehydrogenase: aroE (I607_00145).
